Published model iYO844: Teichoic acid biosynthesis
Organism: an organism that the file does not name
2 reactions and 3 genes.
The model file names no subsystems; reactions are grouped by the subsystem or pathway that their identifiers have in BiGG, VMH, KEGG or MetaCyc, so a group may be only a fragment of its pathway.

1. glycerol-3-phosphate cytidylyltransferase (G3PCT), EC 2.7.7.39
   ctp + glyc3p + h -> cdpglyc + ppi  (cytoplasm)
   Genes: BG10449

2. trans-hexaprenyltranstransferase (HEXTT), EC 2.5.1.-
   hexdp + ipdp -> hepdp + ppi  (cytoplasm)
   Genes: BG10279 and BG10281